CDP-6-deoxy-D-gulose biosynthesis in an organism or community that the file does not name
Subsystem of SRR22360819_bin.4 (ParkinsonLab/Chicken_microbiome), a genome-scale metabolic model of an organism or community that the file does not name. It holds 5 reactions and 1 gene.

1. alpha-D-Glucose 1-phosphate 1,6-phosphomutase (rxn00704_c0), EC 5.4.2.2, 2.7.5.1
   Glucose-1-phosphate <-> D-glucose-6-phosphate  (cytosol)
   Genes: k141_173562_12113_13705

2. D-Ribose 1,5-phosphomutase (rxn00778_c0), EC 5.4.2.2, 2.7.5.1
   Ribose 1-phosphate <-> ribose-5-phosphate  (cytosol)
   Genes: k141_173562_12113_13705

3. alpha-D-Hexose 1-phosphate 1,6-phosphomutase (rxn02379_c0), EC 5.4.2.2, 2.7.5.1
   alpha-D-Hexose 1-phosphate <-> alpha-D-Hexose 6-phosphate  (cytosol)
   Genes: k141_173562_12113_13705

4. alpha-D-glucose 1,6-phosphomutase (rxn12204_c0), EC 5.4.2.2, 2.7.5.1
   Glucose-1-phosphate <-> beta-D-Glucose 6-phosphate  (cytosol)
   Genes: k141_173562_12113_13705

5. D-Ribose 1,5-phosphomutase (rxn15115_c0), EC 5.4.2.2, 2.7.5.1
   Ribose 1-phosphate <-> alpha-D-Ribose 5-phosphate  (cytosol)
   Genes: k141_173562_12113_13705